Organism: Homo sapiens
Category: Metabolite Pathway / Metabolic

Description
A triglyceride (TG, triacylglycerol, TAG, or triacylglyceride) is an ester derived from glycerol and three fatty acids. Triglycerides are the main constituents of body fat in humans and other animals, as well as vegetable fat. They are also present in the blood to enable the bidirectional transference of adipose fat and blood glucose from the liver, and are a major component of human skin oils. (Wikipedia) De novo biosynthesis of triglycerides is also known as the phosphatidic acid pathway, and it is mainly associated with the liver and adipose tissue. All membrane-localized enzymes are coloured dark green in the image. First, dihydroxyacetone phosphate (or glycerone phosphate) from glycolysis is used by the cytosolic enzyme glycerol-3-phosphate dehydrogenase [NAD(+)] to synthesize sn-glycerol 3-phosphate. Second, the mitochondrial outer membrane enzyme glycerol-3-phosphate acyltransferase esterifies an acyl-group to the sn-1 position of sn-glycerol 3-phosphate to form 1-acyl-sn-glycerol 3-phosphate (lysophosphatidic acid or LPA). The next three steps are localized to the endoplasmic reticulum membrane. The enzyme 1-acyl-sn-glycerol-3-phosphate acyltransferase converts LPA into phosphatidic acid (1,2-diacyl-sn-glycerol 3-phosphate) by esterifying an acyl-group to the sn-2 position of the glycerol backbone. Next, magnesium-dependent phosphatidate phosphatase catalyzes the conversion of phosphatidic acid into diacylglycerol. Last, the enzyme diacylglycerol O-acyltransferase synthesizes triacylglycerol from diacylglycerol and a fatty acyl-CoA.

Proteins
Glycerol-3-phosphate acyltransferase 1, mitochondrial (GPAM, Q9HCL2); Glycerol-3-phosphate dehydrogenase [NAD(+)], cytoplasmic (GPD1, P21695); 1-acyl-sn-glycerol-3-phosphate acyltransferase alpha (AGPAT1, Q99943); Diacylglycerol O-acyltransferase 1 (DGAT1, O75907); Phosphatidate phosphatase LPIN1 (LPIN1, Q14693)

Metabolites
Coenzyme A; DG(i-21:0/19:0/0:0); Dihydroxyacetone phosphate; Glycerol 3-phosphate; Hydrogen Ion; Isoheneicosanoyl-CoA; Isooctadecanoyl-CoA; LPA(i-21:0/0:0); NAD; NADH; Nonadecanoyl-CoA; PA(i-21:0/19:0); Phosphate; TG(i-21:0/19:0/i-18:0); Water

Steps
1. NADH + Dihydroxyacetone phosphate + Hydrogen Ion => NAD + Glycerol 3-phosphate; catalysed by Glycerol-3-phosphate dehydrogenase [NAD(+)], cytoplasmic (GPD1)
2. Isoheneicosanoyl-CoA + Glycerol 3-phosphate => Coenzyme A + LPA(i-21:0/0:0); catalysed by Glycerol-3-phosphate acyltransferase 1, mitochondrial (GPAM)
3. Nonadecanoyl-CoA + LPA(i-21:0/0:0) => Coenzyme A + PA(i-21:0/19:0); catalysed by 1-acyl-sn-glycerol-3-phosphate acyltransferase alpha (AGPAT1)
4. PA(i-21:0/19:0) + Water => DG(i-21:0/19:0/0:0) + Phosphate; catalysed by Phosphatidate phosphatase LPIN1 (LPIN1)
5. Isooctadecanoyl-CoA + DG(i-21:0/19:0/0:0) => Coenzyme A + TG(i-21:0/19:0/i-18:0); catalysed by Diacylglycerol O-acyltransferase 1 (DGAT1)

Linked pathways
Glycolysis via Dihydroxyacetone phosphate

References
PMID 18238778, PMID 21873652, PMID 16214399, PMID 8944226, PMID 24549054, PMID 7772607, PMID 14702039, PMID 17974005

Pathway: De Novo Triacylglycerol Biosynthesis TG(i-21:0/19:0/i-18:0) (SMP0040964, PW041868)